One subsystem of AGORA2 Bifidobacterium stercoris DSM 24849, a genome-scale metabolic model of Bifidobacterium stercoris DSM 24849, version 2.01: 4 reactions and 2 genes.

- Dimethylallyl diphosphate + Isopentenyl diphosphate -> Geranyl diphosphate + Diphosphate in the cytosol. Dimethylallyltranstransferase (EC 2.5.1.1), encoded by unknown genes and g.239977.CDS.714 and unknown gene.
- Geranyl diphosphate + Isopentenyl diphosphate -> Farnesyl diphosphate + Diphosphate in the cytosol. Geranyltranstransferase (EC 2.5.1.10), encoded by unknown genes and g.239977.CDS.714.
- Farnesyl diphosphate + Isopentenyl diphosphate -> 2-trans,6-trans,10-trans-geranylgeranyl diphosphate(3-) + Diphosphate in the cytosol. Farnesyltranstransferase (EC 2.5.1.29), encoded by g.239977.CDS.714.
- Farnesyl diphosphate + Isopentenyl diphosphate -> Diphosphate + trans,trans,cis-Geranylgeranyl diphosphate in the cytosol. Farnesyltranstransferase (Trans, Trans, Cis-Geranylgeranyl Diphosphate-Generating) (EC 2.5.1.-), encoded by g.239977.CDS.593.

Genes: g.239977.CDS.714, g.239977.CDS.593

Subsystem: Cholesterol metabolism